Path2Models BMID000000141653: Biosynthesis of ansamycins
Organism: Caldisericum exile (strain DSM 21853 / NBRC 104410 / AZM16c01)
1 reaction and 1 gene.
The model assigns no subsystems; reactions are grouped by the KEGG pathway of their KEGG reaction, so a group may be only a fragment of its pathway. Arrows are two-way because the pipeline did not curate directions.

1. sedoheptulose-7-phosphate:D-glyceraldehyde-3-phosphate glycolaldehydetransferase, EC 2.2.1.-, 2.2.1.1
   sedoheptulose 7-phosphate(2-) + 1-deoxy-1-imino-D-erythrose 4-phosphate ⇌ 3-amino-3-deoxy-D-fructose 6-phosphate + D-ribose 5-phosphate  (intracellular)
   Genes: CSE_05010